# Fatty acid metabolism - Nocardiopsis flavescens
KEGG pathway nfe01212
Organism: Nocardiopsis flavescens (Prokaryotes > Bacteria > Actinomycetota > Nocardiopsis)
The steps and any description are KEGG's general ones. This genome's genes are matched to them by orthology.
Only part of this genome's gene assignments is listed here.
Class: Pathway map

Reactions
  Palmitoyl-CoA => trans-Hexadec-2-enoyl-CoA. Palmitoyl-CoA + FAD <=> trans-Hexadec-2-enoyl-CoA + FADH2 (R01279, EC 1.3.8.8). Catalysed by long-chain-acyl-CoA dehydrogenase: HUT17_03910.
  Tetradecanoyl-CoA => trans-Tetradec-2-enoyl-CoA. Tetradecanoyl-CoA + FAD <=> trans-Tetradec-2-enoyl-CoA + FADH2 (R03990, EC 1.3.8.8). Catalysed by long-chain-acyl-CoA dehydrogenase: HUT17_03910.
  Lauroyl-CoA => 2-trans-Dodecenoyl-CoA. Lauroyl-CoA + FAD <=> 2-trans-Dodecenoyl-CoA + FADH2 (R03857, EC 1.3.8.8). Catalysed by long-chain-acyl-CoA dehydrogenase: HUT17_03910.
  Decanoyl-CoA => trans-Dec-2-enoyl-CoA. Decanoyl-CoA + FAD <=> trans-Dec-2-enoyl-CoA + FADH2 (R04754, EC 1.3.8.8). Catalysed by long-chain-acyl-CoA dehydrogenase: HUT17_03910.
  Octanoyl-CoA => trans-Oct-2-enoyl-CoA. Octanoyl-CoA + FAD <=> trans-Oct-2-enoyl-CoA + FADH2 (R03777, EC 1.3.8.8). Catalysed by long-chain-acyl-CoA dehydrogenase: HUT17_03910.
  Hexanoyl-CoA => trans-Hex-2-enoyl-CoA. Hexanoyl-CoA + FAD <=> trans-Hex-2-enoyl-CoA + FADH2 (R04751, EC 1.3.8.8). Catalysed by long-chain-acyl-CoA dehydrogenase: HUT17_03910.
  3-Oxohexanoyl-CoA <=> Butanoyl-CoA + Acetyl-CoA. Acetyl-CoA + Butanoyl-CoA <=> CoA + 3-Oxohexanoyl-CoA (R01177, EC 2.3.1.9). Catalysed by acetyl-CoA C-acetyltransferase: HUT17_03925.
  Acetoacetyl-CoA <=> Acetyl-CoA. 2 Acetyl-CoA <=> CoA + Acetoacetyl-CoA (R00238, EC 2.3.1.9). Catalysed by acetyl-CoA C-acetyltransferase: HUT17_03925.
